Metabolic pathways - Caballeronia insecticola (part 4 of 11)
KEGG pathway buo01100
Organism: Caballeronia insecticola (Prokaryotes > Bacteria > Betaproteobacteria > Caballeronia)
Genes are placed on KEGG's reference pathway by orthology. The organism may not use every step.

Pantothenate biosynthesis, valine/L-aspartate => pantothenate (module M00119, complete in this genome):
3) 2-Dehydropantoate <=> (R)-Pantoate. (R)-Pantoate + NADP+ <=> 2-Dehydropantoate + NADPH + H+ (R02472, EC 1.1.1.169). Catalysed by 2-dehydropantoate 2-reductase: panE (BRPE64_BCDS02430), BRPE64_BCDS04460, BRPE64_BCDS07830, BRPE64_BCDS13290, BRPE64_CCDS03240.
4) New starting compound: L-Aspartate <=> beta-Alanine. L-Aspartate <=> beta-Alanine + CO2 (R00489, EC 4.1.1.11). Catalysed by aspartate 1-decarboxylase: panD (BRPE64_ACDS06600).
5) (R)-Pantoate + beta-Alanine <=> Pantothenate. ATP + (R)-Pantoate + beta-Alanine <=> AMP + Diphosphate + Pantothenate (R02473, EC 6.3.2.1). Catalysed by pantoate--beta-alanine ligase: panC (BRPE64_ACDS06610).

Coenzyme A biosynthesis, pantothenate => CoA (module M00120, complete in this genome):
1) Pantothenate <=> D-4'-Phosphopantothenate. ATP + Pantothenate <=> ADP + D-4'-Phosphopantothenate (R03018, EC 2.7.1.33). Catalysed by type III pantothenate kinase: BRPE64_ACDS01600.
2) D-4'-Phosphopantothenate <=> (R)-4'-Phosphopantothenoyl-L-cysteine. CTP + D-4'-Phosphopantothenate + L-Cysteine <=> CMP + Diphosphate + (R)-4'-Phosphopantothenoyl-L-cysteine (R04231, EC 6.3.2.5). Catalysed by phosphopantothenoylcysteine decarboxylase / phosphopantothenate---cysteine ligase: BRPE64_ACDS05770.
3) (R)-4'-Phosphopantothenoyl-L-cysteine <=> Pantetheine 4'-phosphate. (R)-4'-Phosphopantothenoyl-L-cysteine <=> Pantetheine 4'-phosphate + CO2 (R03269, EC 4.1.1.36). Catalysed by phosphopantothenoylcysteine decarboxylase / phosphopantothenate---cysteine ligase: BRPE64_ACDS05770.
4) Pantetheine 4'-phosphate <=> Dephospho-CoA. ATP + Pantetheine 4'-phosphate <=> Diphosphate + Dephospho-CoA (R03035, EC 2.7.7.3). Catalysed by pantetheine-phosphate adenylyltransferase: coaD (BRPE64_ACDS02370).
5) Dephospho-CoA <=> CoA. ATP + Dephospho-CoA <=> ADP + CoA (R00130, EC 2.7.1.24). Catalysed by dephospho-CoA kinase: coaE (BRPE64_ACDS24020).

Biotin biosynthesis, pimeloyl-ACP/CoA => biotin (module M00123, complete in this genome):
1) Pimeloyl-[acyl-carrier protein] <=> 8-Amino-7-oxononanoate. Pimeloyl-[acyl-carrier protein] + L-Alanine <=> 8-Amino-7-oxononanoate + Acyl-carrier protein + CO2 (R10124, EC 2.3.1.47). Catalysed by 8-amino-7-oxononanoate synthase: bioF (BRPE64_ACDS00900).
2) New starting compound: Pimeloyl-CoA <=> 8-Amino-7-oxononanoate. Pimeloyl-CoA + L-Alanine <=> 8-Amino-7-oxononanoate + CoA + CO2 (R03210, EC 2.3.1.47). Catalysed by 8-amino-7-oxononanoate synthase: bioF.
3) 8-Amino-7-oxononanoate <=> 7,8-Diaminononanoate. S-Adenosyl-L-methionine + 8-Amino-7-oxononanoate <=> S-Adenosyl-4-methylthio-2-oxobutanoate + 7,8-Diaminononanoate (R03231, EC 2.6.1.62). Catalysed by adenosylmethionine---8-amino-7-oxononanoate aminotransferase: bioA (BRPE64_ACDS00910).
4) 7,8-Diaminononanoate <=> Dethiobiotin. ATP + 7,8-Diaminononanoate + CO2 <=> ADP + Orthophosphate + Dethiobiotin (R03182, EC 6.3.3.3). Catalysed by dethiobiotin synthetase: bioD (BRPE64_ACDS00890).
5) Dethiobiotin <=> Biotin. Dethiobiotin + Sulfur donor + 2 S-Adenosyl-L-methionine + 2 e- + 2 H+ <=> Biotin + 2 L-Methionine + 2 5'-Deoxyadenosine (R01078, EC 2.8.1.6). Catalysed by biotin synthase: bioB (BRPE64_ACDS00880).

Galactonate degradation, De Ley-Doudoroff pathway, galactonate => glycerate-3P (module M00552, complete in this genome):
1) D-Galactonate <=> 2-Dehydro-3-deoxy-D-galactonate. D-Galactonate <=> 2-Dehydro-3-deoxy-D-galactonate + H2O (R03033, EC 4.2.1.6). Catalysed by galactonate dehydratase: BRPE64_ACDS04080, BRPE64_DCDS00800.
2) 2-Dehydro-3-deoxy-D-galactonate <=> 2-Dehydro-3-deoxy-6-phospho-D-galactonate. ATP + 2-Dehydro-3-deoxy-D-galactonate <=> ADP + 2-Dehydro-3-deoxy-6-phospho-D-galactonate (R03387, EC 2.7.1.58). Catalysed by 2-dehydro-3-deoxygalactonokinase: dgoK (BRPE64_ACDS23570).
3) 2-Dehydro-3-deoxy-6-phospho-D-galactonate <=> D-Glyceraldehyde 3-phosphate. 2-Dehydro-3-deoxy-6-phospho-D-galactonate <=> Pyruvate + D-Glyceraldehyde 3-phosphate (R01064, EC 4.1.2.21). Catalysed by 2-dehydro-3-deoxyphosphogalactonate aldolase: BRPE64_ACDS23560.
4) D-Glyceraldehyde 3-phosphate <=> 3-Phospho-D-glyceroyl phosphate. Reaction R01061 (BRPE64_ACDS23320), as in step 3 of module M00165.
5) 3-Phospho-D-glyceroyl phosphate <=> 3-Phospho-D-glycerate. Reaction R01512 (pgk), as in step 2 of module M00165.

Arginine succinyltransferase pathway, arginine => glutamate (module M00879, complete in this genome):
1) L-Arginine <=> N2-Succinyl-L-arginine. Succinyl-CoA + L-Arginine <=> CoA + N2-Succinyl-L-arginine (R00832, EC 2.3.1.109). Catalysed by arginine N-succinyltransferase: BRPE64_ACDS10850, astA (BRPE64_ACDS10860).
2) N2-Succinyl-L-arginine <=> N2-Succinyl-L-ornithine. N2-Succinyl-L-arginine + 2 H2O <=> N2-Succinyl-L-ornithine + CO2 + 2 Ammonia (R04189, EC 3.5.3.23). Catalysed by succinylarginine dihydrolase: astB (BRPE64_ACDS10880).
3) N2-Succinyl-L-ornithine <=> N-Succinyl-L-glutamate 5-semialdehyde. N2-Succinyl-L-ornithine + 2-Oxoglutarate <=> N-Succinyl-L-glutamate 5-semialdehyde + L-Glutamate (R04217, EC 2.6.1.81). Catalysed by succinylornithine aminotransferase: argD (BRPE64_ACDS10840).
4) N-Succinyl-L-glutamate 5-semialdehyde <=> N-Succinyl-L-glutamate. N-Succinyl-L-glutamate 5-semialdehyde + NAD+ + H2O <=> N-Succinyl-L-glutamate + NADH + H+ (R05049, EC 1.2.1.71). Catalysed by succinylglutamic semialdehyde dehydrogenase: astD (BRPE64_ACDS10870).
5) N-Succinyl-L-glutamate <=> L-Glutamate. N-Succinyl-L-glutamate + H2O <=> L-Glutamate + Succinate (R00411, EC 3.5.1.96). Catalysed by succinylglutamate desuccinylase: astE (BRPE64_ACDS10890).

Adenine ribonucleotide biosynthesis, IMP => ADP,ATP (module M00049, complete in this genome):
1) IMP <=> N6-(1,2-Dicarboxyethyl)-AMP. GTP + IMP + L-Aspartate <=> GDP + Orthophosphate + N6-(1,2-Dicarboxyethyl)-AMP (R01135, EC 6.3.4.4). Catalysed by adenylosuccinate synthase: purA (BRPE64_ACDS15770).
2) N6-(1,2-Dicarboxyethyl)-AMP <=> AMP. N6-(1,2-Dicarboxyethyl)-AMP <=> Fumarate + AMP (R01083, EC 4.3.2.2). Catalysed by adenylosuccinate lyase: purB.
3) AMP <=> ADP. ATP + AMP <=> 2 ADP (R00127, EC 2.7.4.3). Catalysed by adenylate kinase: adk (BRPE64_ACDS22470).
4) ADP <=> ATP. ATP + NDP <=> ADP + Nucleoside triphosphate (R00331, EC 2.7.4.6). Catalysed by nucleoside-diphosphate kinase: ndk.

CMP-KDO biosynthesis, ribulose-5P => CMP-KDO (module M00063, complete in this genome):
1) D-Ribulose 5-phosphate <=> D-Arabinose 5-phosphate. D-Arabinose 5-phosphate <=> D-Ribulose 5-phosphate (R01530, EC 5.3.1.13). Catalysed by arabinose-5-phosphate isomerase: BRPE64_ACDS02590.
2) D-Arabinose 5-phosphate <=> 3-Deoxy-D-manno-octulosonate 8-phosphate. 3-Deoxy-D-manno-octulosonate 8-phosphate + Orthophosphate <=> Phosphoenolpyruvate + D-Arabinose 5-phosphate + H2O (R03254, EC 2.5.1.55). Catalysed by 2-dehydro-3-deoxyphosphooctonate aldolase (KDO 8-P synthase): kdsA (BRPE64_ACDS18180).
3) 3-Deoxy-D-manno-octulosonate 8-phosphate <=> 3-Deoxy-D-manno-octulosonate. 3-Deoxy-D-manno-octulosonate 8-phosphate + H2O <=> 3-Deoxy-D-manno-octulosonate + Orthophosphate (R03350, EC 3.1.3.45). Catalysed by 3-deoxy-D-manno-octulosonate 8-phosphate phosphatase (KDO 8-P phosphatase): BRPE64_ACDS02580.
4) 3-Deoxy-D-manno-octulosonate <=> CMP-3-deoxy-D-manno-octulosonate. CTP + 3-Deoxy-D-manno-octulosonate <=> Diphosphate + CMP-3-deoxy-D-manno-octulosonate (R03351, EC 2.7.7.38). Catalysed by 3-deoxy-manno-octulosonate cytidylyltransferase (CMP-KDO synthetase): kdsB (BRPE64_ACDS22460).

Entner-Doudoroff pathway, glucose-6P => glyceraldehyde-3P + pyruvate (module M00008, complete in this genome):
1) beta-D-Glucose 6-phosphate <=> D-Glucono-1,5-lactone 6-phosphate. Reaction R02736 (BRPE64_ACDS08130, BRPE64_BCDS00520, BRPE64_BCDS05940), as in step 1 of module M00004.
2) D-Glucono-1,5-lactone 6-phosphate <=> 6-Phospho-D-gluconate. Reaction R02035 (BRPE64_ACDS08140, ybhE), as in step 2 of module M00004.
3) 6-Phospho-D-gluconate <=> 2-Dehydro-3-deoxy-6-phospho-D-gluconate. 6-Phospho-D-gluconate <=> 2-Dehydro-3-deoxy-6-phospho-D-gluconate + H2O (R02036, EC 4.2.1.12). Catalysed by phosphogluconate dehydratase: edd (BRPE64_ACDS23150).
4) 2-Dehydro-3-deoxy-6-phospho-D-gluconate <=> D-Glyceraldehyde 3-phosphate + Pyruvate (R05605, EC 4.1.2.14). Catalysed by 2-dehydro-3-deoxyphosphogluconate aldolase / (4S)-4-hydroxy-2-oxoglutarate aldolase: eda (BRPE64_ACDS23140).

UDP-Glc biosynthesis, Glc => UDP-Glc (module M00549, complete in this genome):
1) alpha-D-Glucose <=> alpha-D-Glucose 6-phosphate. ATP + alpha-D-Glucose <=> ADP + alpha-D-Glucose 6-phosphate (R01786, EC 2.7.1.2). Catalysed by glucokinase: glk (BRPE64_ACDS08150). Alternatively: Polyphosphate + alpha-D-Glucose <=> Polyphosphate + alpha-D-Glucose 6-phosphate (R02189, EC 2.7.1.63). Catalysed by polyphosphate glucokinase: BRPE64_BCDS05950.
2) alpha-D-Glucose 6-phosphate <=> D-Glucose 1-phosphate. D-Glucose 1-phosphate <=> alpha-D-Glucose 6-phosphate (R00959, EC 5.4.2.2). Catalysed by phosphomannomutase / phosphoglucomutase: BRPE64_ACDS21390.
3) D-Glucose 1-phosphate <=> UDP-glucose. UTP + D-Glucose 1-phosphate <=> Diphosphate + UDP-glucose (R00289, EC 2.7.7.9). Catalysed by UTP--glucose-1-phosphate uridylyltransferase: BRPE64_ACDS18770, BRPE64_ACDS21740, BRPE64_DCDS10680.

Glycine cleavage system (module M00621, complete in this genome):
1) Glycine + Lipoylprotein <=> [Protein]-S8-aminomethyldihydrolipoyllysine + CO2 (R03425, EC 1.4.4.2). Catalysed by glycine cleavage system P protein (glycine dehydrogenase): gcvP (BRPE64_ACDS27340).
2) [Protein]-S8-aminomethyldihydrolipoyllysine + Tetrahydrofolate <=> Dihydrolipoylprotein + 5,10-Methylenetetrahydrofolate + Ammonia (R04125, EC 2.1.2.10). Catalysed by glycine cleavage system T protein (aminomethyltransferase): gcvT (BRPE64_ACDS27360).
3) Dihydrolipoylprotein <=> Lipoylprotein. Dihydrolipoylprotein + NAD+ <=> Lipoylprotein + NADH + H+ (R03815, EC 1.8.1.4). Catalysed by dihydrolipoyl dehydrogenase: BRPE64_ACDS10230, BRPE64_ACDS16640, BRPE64_BCDS01880, BRPE64_BCDS06060, BRPE64_DCDS12120, BRPE64_ECDS00190.
4) From the substrate of step 2: Glycine + Tetrahydrofolate <=> Ammonia + 5,10-Methylenetetrahydrofolate. Glycine + Tetrahydrofolate + NAD+ <=> 5,10-Methylenetetrahydrofolate + Ammonia + CO2 + NADH + H+ (R01221, EC 1.4.1.27). Catalysed by glycine cleavage system P protein (glycine dehydrogenase): gcvP; dihydrolipoyl dehydrogenase: BRPE64_ACDS10230, BRPE64_ACDS16640, BRPE64_BCDS01880, BRPE64_BCDS06060, BRPE64_DCDS12120, BRPE64_ECDS00190; glycine cleavage system T protein (aminomethyltransferase): gcvT; glycine cleavage system H protein: gcvH (BRPE64_ACDS27350).

Catechol ortho-cleavage, catechol => 3-oxoadipate (module M00568, complete in this genome):
1) Catechol <=> cis,cis-Muconate. Catechol + Oxygen <=> cis,cis-Muconate (R00817, EC 1.13.11.1). Catalysed by catechol 1,2-dioxygenase: BRPE64_DCDS08470.
2) cis,cis-Muconate <=> (S)-5-Oxo-2,5-dihydrofuran-2-acetate (R06989, EC 5.5.1.1). Catalysed by muconate cycloisomerase: BRPE64_DCDS08450.
3) (S)-5-Oxo-2,5-dihydrofuran-2-acetate <=> 2-Oxo-2,3-dihydrofuran-5-acetate (R06990, EC 5.3.3.4). Catalysed by muconolactone D-isomerase: BRPE64_DCDS08440.
4) 2-Oxo-2,3-dihydrofuran-5-acetate <=> 3-Oxoadipate. 2-Oxo-2,3-dihydrofuran-5-acetate + H2O <=> 3-Oxoadipate (R02991, EC 3.1.1.24). Catalysed by 3-oxoadipate enol-lactonase: BRPE64_ACDS01470, BRPE64_ACDS11410.

Leucine biosynthesis, 2-oxoisovalerate => 2-oxoisocaproate (module M00432, complete in this genome):
1) 3-Methyl-2-oxobutanoic acid + Acetyl-CoA <=> alpha-Isopropylmalate. alpha-Isopropylmalate + CoA <=> Acetyl-CoA + 3-Methyl-2-oxobutanoic acid + H2O (R01213, EC 2.3.3.13). Catalysed by 2-isopropylmalate synthase: BRPE64_ACDS02300, BRPE64_ACDS17610.
2) alpha-Isopropylmalate => (2R,3S)-3-Isopropylmalate. alpha-Isopropylmalate <=> 2-Isopropylmaleate + H2O (R03968, EC 4.2.1.33). Catalysed by 3-isopropylmalate/(R)-2-methylmalate dehydratase large subunit: BRPE64_BCDS12890, BRPE64_CCDS02890, BRPE64_DCDS07540; 3-isopropylmalate/(R)-2-methylmalate dehydratase small subunit: BRPE64_BCDS12880, BRPE64_CCDS02900, BRPE64_DCDS07530. Then: (2R,3S)-3-Isopropylmalate <=> 2-Isopropylmaleate + H2O (R04001, EC 4.2.1.33). Catalysed by 3-isopropylmalate/(R)-2-methylmalate dehydratase large subunit: BRPE64_BCDS12890, BRPE64_CCDS02890, BRPE64_DCDS07540; 3-isopropylmalate/(R)-2-methylmalate dehydratase small subunit: BRPE64_BCDS12880, BRPE64_CCDS02900, BRPE64_DCDS07530.
3) (2R,3S)-3-Isopropylmalate <=> 4-Methyl-2-oxopentanoate. (2R,3S)-3-Isopropylmalate + NAD+ <=> (2S)-2-Isopropyl-3-oxosuccinate + NADH + H+ (R04426, EC 1.1.1.85). Catalysed by 3-isopropylmalate dehydrogenase: BRPE64_BCDS12870, BRPE64_CCDS02910. Then: 4-Methyl-2-oxopentanoate + CO2 <=> (2S)-2-Isopropyl-3-oxosuccinate (R01652). Non-enzymatic.

Fatty acid biosynthesis, initiation (module M00082, complete in this genome):
1) Acetyl-CoA <=> Malonyl-CoA. ATP + Acetyl-CoA + HCO3- <=> ADP + Orthophosphate + Malonyl-CoA (R00742, EC 6.4.1.2). Catalysed by acetyl-CoA carboxylase, biotin carboxylase subunit: accC (BRPE64_ACDS23690); acetyl-CoA carboxylase carboxyl transferase subunit alpha: accA (BRPE64_ACDS17830); acetyl-CoA carboxylase carboxyl transferase subunit beta: accD (BRPE64_BCDS12780); acetyl-CoA carboxylase biotin carboxyl carrier protein: accB (BRPE64_ACDS23680).
2) Malonyl-CoA <=> Malonyl-[acyl-carrier protein]. Malonyl-CoA + Acyl-carrier protein <=> CoA + Malonyl-[acyl-carrier protein] (R01626, EC 2.3.1.39). Catalysed by [acyl-carrier-protein] S-malonyltransferase: fabD (BRPE64_ACDS19790).
3) From the substrate of step 1: Acetyl-CoA <=> Acetyl-[acyl-carrier protein]. Reaction R01624. No gene is listed for this step.
4) Acetyl-[acyl-carrier protein] + Malonyl-[acyl-carrier protein] <=> Acetoacetyl-[acp]. Reaction R04355 (fabB, BRPE64_DCDS06260, BRPE64_DCDS07440, fabF, BRPE64_DCDS06230), as in step 1 of module M00083.
* Alternative to steps 3-4: Acetyl-CoA + Malonyl-[acyl-carrier protein] <=> Acetoacetyl-[acp]. Acetyl-CoA + Malonyl-[acyl-carrier protein] <=> Acetoacetyl-[acp] + CoA + CO2 (R10707, EC 2.3.1.180). Catalysed by 3-oxoacyl-[acyl-carrier-protein] synthase III: fabH (BRPE64_ACDS19800).

dTDP-L-Rha biosynthesis, Glc-1P => dTDP-L-Rha (module M00793, complete in this genome):
1) D-Glucose 1-phosphate <=> dTDP-glucose. dTTP + D-Glucose 1-phosphate <=> Diphosphate + dTDP-glucose (R02328, EC 2.7.7.24). Catalysed by glucose-1-phosphate thymidylyltransferase: rfbA (BRPE64_ACDS22010).
2) dTDP-glucose <=> dTDP-4-oxo-6-deoxy-D-glucose. dTDP-glucose <=> dTDP-4-oxo-6-deoxy-D-glucose + H2O (R06513, EC 4.2.1.46). Catalysed by dTDP-glucose 4,6-dehydratase: rfbB (BRPE64_ACDS22020).
3) dTDP-4-oxo-6-deoxy-D-glucose <=> dTDP-4-dehydro-beta-L-rhamnose (R06514, EC 5.1.3.13). Catalysed by dTDP-4-dehydrorhamnose 3,5-epimerase: rfbC (BRPE64_ACDS22000).
4) dTDP-4-dehydro-beta-L-rhamnose <=> dTDP-L-rhamnose. dTDP-L-rhamnose + NADP+ <=> dTDP-4-dehydro-beta-L-rhamnose + NADPH + H+ (R02777, EC 1.1.1.133). Catalysed by dTDP-4-dehydrorhamnose reductase: BRPE64_ACDS17150, BRPE64_ACDS21990.

Lipoic acid biosynthesis, plants and bacteria, octanoyl-ACP => dihydrolipoyl-E2/H (module M00881, complete in this genome):
1) Octanoyl-[acp] <=> [Lipoyl-carrier protein E2]-N6-octanoyl-L-lysine. Octanoyl-[acp] + Lipoyl-carrier protein E2 <=> [Lipoyl-carrier protein E2]-N6-octanoyl-L-lysine + Acyl-carrier protein (R12427, EC 2.3.1.181). Catalysed by lipoyl(octanoyl) transferase: lipB (BRPE64_ACDS01760).
2) [Lipoyl-carrier protein E2]-N6-octanoyl-L-lysine <=> Enzyme N6-(dihydrolipoyl)lysine. [Lipoyl-carrier protein E2]-N6-octanoyl-L-lysine + [Fe-S] cluster scaffold protein carrying a [4Fe-4S]2+ cluster + 2 S-Adenosyl-L-methionine + 2 Reduced [2Fe-2S] ferredoxin + 8 H+ <=> Enzyme N6-(dihydrolipoyl)lysine + [Fe-S] cluster scaffold protein + 2 Hydrogen sulfide + 4 Fe2+ + 2 L-Methionine + 2 5'-Deoxyadenosine + 2 Oxidized [2Fe-2S] ferredoxin (R12423, EC 2.8.1.8). Catalysed by lipoyl synthase: lipA (BRPE64_ACDS01770).
3) From the substrate of step 1: Octanoyl-[acp] <=> [Glycine cleavage system H]-N6-octanoyl-L-lysine. Octanoyl-[acp] + Glycine cleavage system H <=> [Glycine cleavage system H]-N6-octanoyl-L-lysine + Acyl-carrier protein (R12428, EC 2.3.1.181). Catalysed by lipoyl(octanoyl) transferase: lipB.
4) [Glycine cleavage system H]-N6-octanoyl-L-lysine <=> Dihydrolipoylprotein. [Glycine cleavage system H]-N6-octanoyl-L-lysine + [Fe-S] cluster scaffold protein carrying a [4Fe-4S]2+ cluster + 2 S-Adenosyl-L-methionine + 2 Reduced [2Fe-2S] ferredoxin + 8 H+ <=> Dihydrolipoylprotein + [Fe-S] cluster scaffold protein + 2 Hydrogen sulfide + 4 Fe2+ + 2 L-Methionine + 2 5'-Deoxyadenosine + 2 Oxidized [2Fe-2S] ferredoxin (R12424, EC 2.8.1.8). Catalysed by lipoyl synthase: lipA.

Hydroxyproline degradation, trans-4-hydroxy-L-proline => 2-oxoglutarate (module M00948, complete in this genome):
1) Hydroxyproline <=> cis-4-Hydroxy-D-proline (R03296, EC 5.1.1.8). Catalysed by 4-hydroxyproline epimerase: BRPE64_BCDS05530, BRPE64_DCDS01060.
2) cis-4-Hydroxy-D-proline <=> 1-Pyrroline-4-hydroxy-2-carboxylate. cis-4-Hydroxy-D-proline + Acceptor <=> 1-Pyrroline-4-hydroxy-2-carboxylate + Reduced acceptor (R11428, EC 1.5.99.-). Catalysed by D-hydroxyproline dehydrogenase subunit beta: BRPE64_BCDS05540; D-hydroxyproline dehydrogenase subunit alpha: BRPE64_BCDS05560; D-hydroxyproline dehydrogenase subunit gamma: BRPE64_BCDS05550, BRPE64_CCDS06380.
3) 1-Pyrroline-4-hydroxy-2-carboxylate <=> 2,5-Dioxopentanoate. 1-Pyrroline-4-hydroxy-2-carboxylate + H2O <=> 2,5-Dioxopentanoate + Ammonia (R02280, EC 3.5.4.22). Catalysed by 1-pyrroline-4-hydroxy-2-carboxylate deaminase: BRPE64_DCDS01050, BRPE64_BCDS05520.
4) 2,5-Dioxopentanoate <=> 2-Oxoglutarate. 2,5-Dioxopentanoate + NADP+ + H2O <=> 2-Oxoglutarate + NADPH + H+ (R00264, EC 1.2.1.26, 1.2.1.3). Catalysed by aldehyde dehydrogenase (NAD+): BRPE64_ACDS21080, BRPE64_BCDS02370, BRPE64_BCDS07470, BRPE64_CCDS00220, BRPE64_CCDS06450, BRPE64_CCDS07480, BRPE64_DCDS05660, BRPE64_DCDS06590; 2,5-dioxopentanoate dehydrogenase: BRPE64_BCDS10140, BRPE64_BCDS10800.

Guanine ribonucleotide degradation, GMP => Urate (module M00959, complete in this genome):
1) GMP <=> Guanosine. GMP + H2O <=> Guanosine + Orthophosphate (R01227, EC 3.1.3.5). Catalysed by 5'-nucleotidase: BRPE64_ACDS02880; 5'/3'-nucleotidase: BRPE64_ACDS15980, BRPE64_ACDS16600.
2) Guanosine <=> Guanine. Guanosine + Orthophosphate <=> Guanine + alpha-D-Ribose 1-phosphate (R02147, EC 2.4.2.1). Catalysed by purine-nucleoside/S-methyl-5'-thioadenosine phosphorylase / adenosine deaminase: yfiH; purine/pyrimidine-nucleoside phosphorylase: BRPE64_CCDS08270.
3) Guanine <=> Xanthine. Guanine + H2O <=> Xanthine + Ammonia (R01676, EC 3.5.4.3). Catalysed by guanine deaminase: guaD (BRPE64_ACDS07770).
4) Xanthine <=> Urate. Reaction R02103 (BRPE64_BCDS03130, BRPE64_DCDS02380, BRPE64_BCDS03140, BRPE64_DCDS02390, BRPE64_ACDS22310, BRPE64_ACDS07810, BRPE64_ACDS22300, BRPE64_BCDS03150, BRPE64_DCDS02400), as in step 7 of module M00958.

Ectoine degradation, ectoine => aspartate (module M00919, complete in this genome):
1) Ectoine <=> N(alpha)-Acetyl-L-2,4-diaminobutyrate. Ectoine + H2O <=> N(alpha)-Acetyl-L-2,4-diaminobutyrate (R09800, EC 3.5.4.44). Catalysed by ectoine hydrolase: BRPE64_BCDS09550.
2) N(alpha)-Acetyl-L-2,4-diaminobutyrate <=> L-2,4-Diaminobutanoate. N(alpha)-Acetyl-L-2,4-diaminobutyrate + H2O <=> L-2,4-Diaminobutanoate + Acetate (R09801, EC 3.5.1.125). Catalysed by N2-acetyl-L-2,4-diaminobutanoate deacetylase: BRPE64_BCDS09540.
3) L-2,4-Diaminobutanoate <=> L-Aspartate 4-semialdehyde. L-Glutamate + L-Aspartate 4-semialdehyde <=> 2-Oxoglutarate + L-2,4-Diaminobutanoate (R06977, EC 2.6.1.76). Catalysed by L-2,4-diaminobutyrate transaminase: BRPE64_BCDS09510.
4) L-Aspartate 4-semialdehyde <=> L-Aspartate. L-Aspartate 4-semialdehyde + NAD+ + H2O <=> L-Aspartate + NADH + H+ (R09805, EC 1.2.1.-). Catalysed by aspartate-semialdehyde dehydrogenase: BRPE64_BCDS09520.

Thiamine salvage pathway, HMP/HET => TMP (module M00899, complete in this genome):
1) 5-(2-Hydroxyethyl)-4-methylthiazole <=> 4-Methyl-5-(2-phosphooxyethyl)thiazole. ATP + 5-(2-Hydroxyethyl)-4-methylthiazole <=> ADP + 4-Methyl-5-(2-phosphooxyethyl)thiazole (R04448, EC 2.7.1.50). Catalysed by hydroxyethylthiazole kinase: thiM (BRPE64_ACDS11640).
2) New starting compound: 4-Amino-5-hydroxymethyl-2-methylpyrimidine <=> 4-Amino-2-methyl-5-(phosphooxymethyl)pyrimidine. ATP + 4-Amino-5-hydroxymethyl-2-methylpyrimidine <=> ADP + 4-Amino-2-methyl-5-(phosphooxymethyl)pyrimidine (R03471, EC 2.7.1.49). Catalysed by hydroxymethylpyrimidine/phosphomethylpyrimidine kinase: BRPE64_ACDS11620, BRPE64_ACDS22130.
3) 4-Amino-2-methyl-5-(phosphooxymethyl)pyrimidine <=> 4-Amino-5-hydroxymethyl-2-methylpyrimidine diphosphate. ATP + 4-Amino-2-methyl-5-(phosphooxymethyl)pyrimidine <=> ADP + 4-Amino-5-hydroxymethyl-2-methylpyrimidine diphosphate (R04509, EC 2.7.4.7). Catalysed by hydroxymethylpyrimidine/phosphomethylpyrimidine kinase: BRPE64_ACDS11620, BRPE64_ACDS22130.
4) 4-Amino-5-hydroxymethyl-2-methylpyrimidine diphosphate + 4-Methyl-5-(2-phosphooxyethyl)thiazole <=> Thiamin monophosphate. 4-Amino-5-hydroxymethyl-2-methylpyrimidine diphosphate + 4-Methyl-5-(2-phosphooxyethyl)thiazole <=> Diphosphate + Thiamin monophosphate (R03223, EC 2.5.1.3). Catalysed by thiamine-phosphate pyrophosphorylase: BRPE64_ACDS11630, BRPE64_ACDS25200.

UDP-GalNAcA biosynthesis, UDP-GlcNAc => UDP-GalNAcA (module M01036, complete in this genome):
1) UDP-N-acetyl-alpha-D-glucosamine <=> UDP-N-acetyl-2-amino-2-deoxy-D-glucuronate. UDP-N-acetyl-alpha-D-glucosamine + 2 NAD+ + H2O <=> UDP-N-acetyl-2-amino-2-deoxy-D-glucuronate + 2 NADH + 2 H+ (R00421, EC 1.1.1.136). Catalysed by UDP-N-acetyl-D-glucosamine/UDP-N-acetyl-D-galactosamine dehydrogenase: BRPE64_BCDS01780.
2) UDP-N-acetyl-2-amino-2-deoxy-D-glucuronate <=> UDP-N-acetyl-D-galactosaminuronic acid (R08706, EC 5.1.3.45). Catalysed by UDP-N-acetylglucosamine/UDP-N-acetyl-alpha-D-glucosaminouronate 4-epimerase: BRPE64_BCDS01860.
3) From the substrate of step 1: UDP-N-acetyl-alpha-D-glucosamine <=> UDP-N-acetyl-D-galactosamine (R00418, EC 5.1.3.7). Catalysed by UDP-N-acetylglucosamine/UDP-N-acetyl-alpha-D-glucosaminouronate 4-epimerase: BRPE64_BCDS01860.
4) UDP-N-acetyl-D-galactosamine <=> UDP-N-acetyl-D-galactosaminuronic acid. UDP-N-acetyl-D-galactosamine + 2 NAD+ + H2O <=> UDP-N-acetyl-D-galactosaminuronic acid + 2 NADH + 2 H+ (R06894, EC 1.1.1.-). Catalysed by UDP-N-acetyl-D-glucosamine/UDP-N-acetyl-D-galactosamine dehydrogenase: BRPE64_BCDS01780.

UDP-MurNAc biosynthesis, anhMurNAc => UDP-MurNAc (module M00996, complete in this genome):
1) 1,6-Anhydro-N-acetyl-beta-muramate <=> N-Acetylmuramic acid 6-phosphate. ATP + 1,6-Anhydro-N-acetyl-beta-muramate + H2O <=> ADP + N-Acetylmuramic acid 6-phosphate (R12755, EC 2.7.1.170). Catalysed by anhydro-N-acetylmuramic acid kinase: BRPE64_ACDS03320.
2) N-Acetylmuramic acid 6-phosphate <=> N-Acetylmuramate. N-Acetylmuramic acid 6-phosphate + H2O <=> N-Acetylmuramate + Orthophosphate (R11785, EC 3.1.3.105). Catalysed by N-acetyl-D-muramate 6-phosphate phosphatase: BRPE64_ACDS20770.
3) N-Acetylmuramate <=> N-Acetylmuramic acid alpha-1-phosphate. N-Acetylmuramate + ATP <=> N-Acetylmuramic acid alpha-1-phosphate + ADP (R11024, EC 2.7.1.221). Catalysed by N-acetylmuramate 1-kinase: BRPE64_ACDS23080.
4) N-Acetylmuramic acid alpha-1-phosphate <=> UDP-N-acetylmuramate. N-Acetylmuramic acid alpha-1-phosphate + UTP <=> UDP-N-acetylmuramate + Diphosphate (R11025, EC 2.7.7.99). Catalysed by N-acetyl-alpha-D-muramate 1-phosphate uridylyltransferase: BRPE64_ACDS23090.

Serine biosynthesis, glycerate-3P => serine (module M00020, complete in this genome):
1) 3-Phospho-D-glycerate <=> 3-Phosphonooxypyruvate. 3-Phospho-D-glycerate + NAD+ <=> 3-Phosphonooxypyruvate + NADH + H+ (R01513, EC 1.1.1.95). Catalysed by D-3-phosphoglycerate dehydrogenase / 2-oxoglutarate reductase: BRPE64_ACDS00170, BRPE64_DCDS00440, serA (BRPE64_ECDS02600).
2) 3-Phosphonooxypyruvate <=> O-Phospho-L-serine. O-Phospho-L-serine + 2-Oxoglutarate <=> 3-Phosphonooxypyruvate + L-Glutamate (R04173, EC 2.6.1.52). Catalysed by phosphoserine aminotransferase: serC (BRPE64_ACDS20710).
3) O-Phospho-L-serine <=> L-Serine. O-Phospho-L-serine + H2O <=> L-Serine + Orthophosphate (R00582, EC 3.1.3.3). Catalysed by phosphoserine phosphatase: serB (BRPE64_ACDS15580).

Phenylalanine biosynthesis, chorismate => phenylpyruvate => phenylalanine (module M00024, complete in this genome):
1) Chorismate <=> Prephenate (R01715, EC 5.4.99.5). Catalysed by chorismate mutase: BRPE64_ACDS07630; chorismate mutase / prephenate dehydratase: pheA (BRPE64_ACDS20700).
2) Prephenate <=> Phenylpyruvate. Prephenate <=> Phenylpyruvate + H2O + CO2 (R01373, EC 4.2.1.51, 4.2.1.91). Catalysed by cyclohexadienyl dehydratase: BRPE64_ACDS27550; chorismate mutase / prephenate dehydratase: pheA.
3) Phenylpyruvate <=> L-Phenylalanine. L-Phenylalanine + 2-Oxoglutarate <=> Phenylpyruvate + L-Glutamate (R00694, EC 2.6.1.57, 2.6.1.9). Catalysed by histidinol-phosphate aminotransferase: BRPE64_ACDS02390, BRPE64_ACDS25060; aromatic-amino-acid transaminase: BRPE64_ACDS10320, tyrB.

Proline biosynthesis, glutamate => proline (module M00015, complete in this genome):
1) L-Glutamate <=> L-Glutamyl 5-phosphate. ATP + L-Glutamate <=> ADP + L-Glutamyl 5-phosphate (R00239, EC 2.7.2.11). Catalysed by glutamate 5-kinase: proB (BRPE64_ACDS23930).
2) L-Glutamyl 5-phosphate <=> L-Glutamate 5-semialdehyde. L-Glutamate 5-semialdehyde + Orthophosphate + NADP+ <=> L-Glutamyl 5-phosphate + NADPH + H+ (R03313, EC 1.2.1.41). Catalysed by glutamate-5-semialdehyde dehydrogenase: proA (BRPE64_ACDS23180).
3) L-Glutamate 5-semialdehyde <=> (S)-1-Pyrroline-5-carboxylate. L-Glutamate 5-semialdehyde <=> (S)-1-Pyrroline-5-carboxylate + H2O (R03314). Non-enzymatic.
4) (S)-1-Pyrroline-5-carboxylate <=> L-Proline. L-Proline + NADP+ <=> (S)-1-Pyrroline-5-carboxylate + NADPH + H+ (R01251, EC 1.5.1.2). Catalysed by pyrroline-5-carboxylate reductase: proC (BRPE64_ACDS03820).

Acylglycerol degradation (module M00098, complete in this genome):
1) Triacylglycerol <=> 1,2-Diacyl-sn-glycerol. Triacylglycerol + H2O <=> 1,2-Diacyl-sn-glycerol + Fatty acid (R02250, EC 3.1.1.3). Catalysed by triacylglycerol lipase: BRPE64_BCDS13720.
2) 1,2-Diacyl-sn-glycerol <=> 1-Acylglycerol. 1,2-Diacyl-sn-glycerol + H2O <=> 1-Acylglycerol + Fatty acid (R02687, EC 3.1.1.3). Catalysed by triacylglycerol lipase: BRPE64_BCDS13720.
3) 1-Acylglycerol <=> Glycerol. 1-Acylglycerol + H2O <=> Glycerol + Fatty acid (R01351, EC 3.1.1.23). Catalysed by acylglycerol lipase: BRPE64_ACDS20540.

Betaine biosynthesis, choline => betaine (module M00555, complete in this genome):
1) Choline <=> Betaine aldehyde. Choline + Acceptor <=> Betaine aldehyde + Reduced acceptor (R01025, EC 1.1.99.1). Catalysed by choline dehydrogenase: betA (BRPE64_BCDS13890).
2) Betaine aldehyde <=> Betaine. Betaine aldehyde + NAD+ + H2O <=> Betaine + NADH + 2 H+ (R02565, EC 1.2.1.8). Catalysed by betaine-aldehyde dehydrogenase: betB (BRPE64_BCDS13880), BRPE64_CCDS05650, BRPE64_ECDS01130. Alternatively: Betaine aldehyde + NADP+ + H2O <=> Betaine + NADPH + 2 H+ (R02566, EC 1.2.1.8). Catalysed by betaine-aldehyde dehydrogenase: betB, BRPE64_CCDS05650, BRPE64_ECDS01130.

Dissimilatory nitrate reduction, nitrate => ammonia (module M00530, complete in this genome):
1) Nitrate <=> Nitrite. Nitrite + Acceptor + H2O <=> Nitrate + Reduced acceptor (R00798, EC 1.7.99.-). Catalysed by assimilatory nitrate reductase catalytic subunit: BRPE64_BCDS05290; nitrate reductase (cytochrome): napA (BRPE64_DCDS11590); nitrate reductase (cytochrome), electron transfer subunit: napB (BRPE64_DCDS11600). Alternatively: 2 Ferrocytochrome + Nitrate <=> 2 Ferricytochrome + Nitrite + H2O (R03071, EC 1.9.6.1). Catalysed by nitrate reductase (cytochrome): napA.
2) Nitrite <=> Ammonia. Ammonia + 3 NAD+ + 2 H2O <=> Nitrite + 3 NADH + 3 H+ (R00787, EC 1.7.1.15, 1.7.1.4). Catalysed by nitrite reductase (NADH) large subunit: nirB (BRPE64_BCDS05260); nitrite reductase (NADH) small subunit: nirD (BRPE64_BCDS05270); nitrite reductase [NAD(P)H] large subunit: BRPE64_BCDS05280.

Phthalate degradation, phthalate => protocatechuate (module M00623, complete in this genome):
1) Phthalate <=> cis-4,5-Dihydroxycyclohexa-1(6),2-diene-1,2-dicarboxylate. Phthalate + Oxygen + NADH + H+ <=> cis-4,5-Dihydroxycyclohexa-1(6),2-diene-1,2-dicarboxylate + NAD+ (R03630, EC 1.14.12.7). Catalysed by phthalate 4,5-dioxygenase: BRPE64_DCDS03430, BRPE64_DCDS07110; phthalate 4,5-dioxygenase reductase component: BRPE64_DCDS03560, BRPE64_DCDS07120.
2) cis-4,5-Dihydroxycyclohexa-1(6),2-diene-1,2-dicarboxylate <=> 4,5-Dihydroxyphthalate. cis-4,5-Dihydroxycyclohexa-1(6),2-diene-1,2-dicarboxylate + NAD+ <=> 4,5-Dihydroxyphthalate + NADH + H+ (R05275, EC 1.3.1.64). Catalysed by phthalate 4,5-cis-dihydrodiol dehydrogenase: BRPE64_DCDS03570, BRPE64_DCDS07100.
3) 4,5-Dihydroxyphthalate <=> 3,4-Dihydroxybenzoate. 4,5-Dihydroxyphthalate <=> 3,4-Dihydroxybenzoate + CO2 (R01635, EC 4.1.1.55). Catalysed by 4,5-dihydroxyphthalate decarboxylase: BRPE64_DCDS03540, BRPE64_DCDS03640, BRPE64_DCDS07090.

Phosphatidylethanolamine (PE) biosynthesis, PA => PS => PE (module M00093, complete in this genome):
1) Phosphatidate <=> CDP-diacylglycerol. CTP + Phosphatidate <=> Diphosphate + CDP-diacylglycerol (R01799, EC 2.7.7.41). Catalysed by phosphatidate cytidylyltransferase: BRPE64_ACDS11940.
2) CDP-diacylglycerol <=> Phosphatidylserine. CDP-diacylglycerol + L-Serine <=> CMP + Phosphatidylserine (R01800, EC 2.7.8.8). Catalysed by CDP-diacylglycerol---serine O-phosphatidyltransferase: BRPE64_ACDS18330, BRPE64_DCDS01330.
3) Phosphatidylserine <=> Phosphatidylethanolamine. Phosphatidylserine <=> Phosphatidylethanolamine + CO2 (R02055, EC 4.1.1.65). Catalysed by phosphatidylserine decarboxylase: BRPE64_ACDS18340.

Arginine biosynthesis, ornithine => arginine (module M00844, complete in this genome):
1) Carbamoyl phosphate + L-Ornithine <=> L-Citrulline. Carbamoyl phosphate + L-Ornithine <=> Orthophosphate + L-Citrulline (R01398, EC 2.1.3.3). Catalysed by ornithine carbamoyltransferase: BRPE64_ACDS22530.
2) L-Citrulline + L-Aspartate <=> N-(L-Arginino)succinate. ATP + L-Citrulline + L-Aspartate <=> AMP + Diphosphate + N-(L-Arginino)succinate (R01954, EC 6.3.4.5). Catalysed by argininosuccinate synthase: argG (BRPE64_ACDS22540).
3) N-(L-Arginino)succinate <=> L-Arginine + Fumarate. N-(L-Arginino)succinate <=> Fumarate + L-Arginine (R01086, EC 4.3.2.1). Catalysed by argininosuccinate lyase: argH (BRPE64_ACDS06800).

GDP-Man biosynthesis, Fru-6P => GDP-Man (module M01000, complete in this genome):
1) D-Fructose 6-phosphate <=> D-Mannose 6-phosphate. D-Mannose 6-phosphate <=> D-Fructose 6-phosphate (R00772, EC 5.3.1.8). Catalysed by mannose-1-phosphate guanylyltransferase / mannose-6-phosphate isomerase: BRPE64_ACDS21690, BRPE64_DCDS10870.
2) D-Mannose 6-phosphate <=> D-Mannose 1-phosphate (R01818, EC 5.4.2.8). Catalysed by phosphomannomutase / phosphoglucomutase: BRPE64_ACDS21390.
